One subsystem of iCV785 (rpazuki/Organisms-Of-Interest), a genome-scale metabolic model of an organism or community that the file does not name: 3 reactions and 1 gene.

- guanine + 5-phospho-alpha-D-ribose 1-diphosphate => GMP + diphosphate in the cytosol. GUANPRIBOSYLTRAN-RXN (EC 2.4.2.8), encoded by Rhimi1_1_225915.
- guanine + alpha-D-ribose-1-phosphate => guanosine + phosphate in the cytosol. RXN0-5199 (EC 2.4.2.1), no gene assigned.
- ATP + guanosine => ADP + GMP + H+ in the cytosol. GUANOSINEKIN-RXN (EC 2.7.1.73), no gene assigned.

Subsystem: xanthine and xanthosine salvage